# Riboflavin metabolism - Streptococcus pyogenes M1 GAS (serotype M1)
KEGG pathway spy00740
Organism: Streptococcus pyogenes M1 GAS (serotype M1) (Prokaryotes > Bacteria > Bacilli > Streptococcus)
Derived from the reference map by orthology, which does not show that the pathway is active here.
Class: Metabolism > Metabolism of cofactors and vitamins

[Reactions]
* 5-Amino-6-(5'-phospho-D-ribitylamino)uracil => 5-Amino-6-(1-D-ribitylamino)uracil. 5-Amino-6-(5'-phospho-D-ribitylamino)uracil + H2O <=> 5-Amino-6-(1-D-ribitylamino)uracil + Orthophosphate (R07280, EC 3.1.3.104). Catalysed by 5-amino-6-(5-phospho-D-ribitylamino)uracil phosphatase: SPy_1737.
* Riboflavin => FMN. ATP + Riboflavin <=> ADP + FMN (R00549, EC 2.7.1.26). Catalysed by riboflavin kinase / FMN adenylyltransferase: mreA (SPy_1250).
* FMN => FAD. ATP + FMN <=> Diphosphate + FAD (R00161, EC 2.7.7.2). Catalysed by riboflavin kinase / FMN adenylyltransferase: mreA.
* FMN => Riboflavin. FMN + H2O <=> Riboflavin + Orthophosphate (R00548, EC 3.1.3.2). Catalysed by acid phosphatase (class B): SPy_1113.
* Dimethylallyl diphosphate => Dimethylallyl phosphate. Dimethylallyl diphosphate + H2O <=> Dimethylallyl phosphate + Orthophosphate (R12896, EC 3.6.1.-). Catalysed by ADP-ribose diphosphatase: SPy_0444.
